Path2Models BMID000000141664: Biosynthesis of siderophore group nonribosomal peptides
Organism: Ruminococcus albus (strain ATCC 27210 / DSM 20455 / JCM 14654 / NCDO 2250 / 7)
1 reaction and 1 gene.
The model assigns no subsystems; reactions are grouped by the KEGG pathway of their KEGG reaction, so a group may be only a fragment of its pathway. Arrows are two-way because the pipeline did not curate directions.

- pyruvate + salicylate ⇌ isochorismate(2-) in the intracellular. isochorismate pyruvate-lyase (salicylate-forming) (EC 4.2.99.21), encoded by Rumal_1714. KEGG R06602.